AGORA2 Enterococcus faecium E0164, a genome-scale metabolic model of Enterococcus faecium E0164: subsystems with one or two reactions

Benzoate degradation
- 2-Hydroxymuconate <-> 4-Oxalocrotonate in the cytosol. 4-oxalocrotonate tautomerase (EC 5.3.2.6), encoded by OGC_RS15885.
- 2-Carboxy-2,5-dihydro-5-oxofuran-2-acetate + H+ -> 5-Oxo-4,5-dihydrofuran-2-acetate + CO2 in the cytosol. 4-carboxymuconolactone decarboxylase (EC 4.1.1.44), encoded by OGC_RS09020.

Butanoate metabolism
- (S)-2-Acetolactate + H+ -> (R)-Acetoin + CO2 in the cytosol. acetolactate decarboxylase (EC 4.1.1.5), encoded by OGC_RS09365.
- (R)-Acetoin + CoA + NAD+ <-> Acetaldehyde + Acetyl-CoA + H+ + NADH in the cytosol. acetoin dehydrogenase complex (EC 2.3.1.190), no gene assigned.

Fatty acid oxidation
- acyl carrier protein + Acetyl-CoA <-> Acetyl-ACP + CoA in the cytosol. Acetyl Coenzyme A Acp Transacylase (EC 2.3.1.38), encoded by OGC_RS15795 and OGC_RS15775.
- acyl carrier protein + Malonyl-CoA <-> CoA + Malonyl-[acyl-carrier protein] in the cytosol. Malonyl Coenzyme A-Acp Transacylase (EC 2.3.1.85), encoded by OGC_RS15785.

Phosphonate and phosphinate metabolism
- (2-Aminoethyl)phosphonate + Pyruvate -> L-alanine + Phosphonoacetaldehyde in the cytosol. 2 aminoethylphosphonate pyruvate transaminase (EC 2.6.1.37), encoded by OGC_RS08835.

Biotin metabolism
- Holocarboxylase (biotin covalent bound to Lys residue of apoC) + ATP + Bicarbonate -> ADP + Carboxybiotin-carboxyl-carrier protein + H+ + phosphate in the cytosol. biotin-carboxyl-carrier-protein:carbon-dioxide ligase (ADP-forming), encoded by OGC_RS15800 and OGC_RS16065 and unknown gene and OGC_RS15810.

Heme synthesis
- Coproporphyrinogen III + 2 H+ + O2 -> 2 CO2 + 2 H2O + Protoporphyrinogen IX in the cytosol. Coproporphyrinogen Oxidase (O2 Required) (EC 1.3.3.3), encoded by OGC_RS08675.

Nucleotide sugar metabolism
- dTTP + D-Glucose 1-phosphate + H+ -> dTDP-glucose(2-) + Diphosphate in the cytosol. Glucose-1-Phosphate Thymidylyltransferase (EC 2.7.7.24), encoded by OGC_RS15475.
- dTDP-glucose(2-) -> dTDP-4-dehydro-6-deoxy-alpha-D-glucose(2-) + H2O in the cytosol. DTDPglucose 4, 6-Dehydratase (EC 4.2.1.46), encoded by OGC_RS15485 or OGC_RS15540.

Urea cycle
- L-Glutamate 5-semialdehyde -> 1-Pyrroline-5-carboxylate + H2O + H+ in the cytosol. L-Glutamate 5-Semialdehyde Dehydratase (Spontaneous), no gene assigned.
- Carbamoyl phosphate + Ornithine <-> L-citrulline + H+ + phosphate in the cytosol. ornithine carbamoyltransferase (EC 2.1.3.3), encoded by 1138882.3.647_21.peg.

Heparan sulfate degradation
- H2O + Lactulose -> D-Fructose + D-Galactose in the cytosol. B-galactosidase (Lactulose), encoded by 1138882.3.559_14.peg or 1138882.3.560_13.peg.

tRNA Charging
- ATP + L-glutamate + tRNA (Glu) -> AMP + L-Glutamyl-tRNA(Glu) + Diphosphate in the cytosol. Glutamyl-tRNA synthetase (EC 6.1.1.17), encoded by OGC_RS16390.

Miscellaneous
- CO2 + H2O <-> H+ + Bicarbonate in the cytosol. Carboxylic Acid Dissociation (EC 4.2.1.1), no gene assigned.

Histidine metabolism
- H2O + L-Histidinol phosphate -> L-Histidinol + phosphate in the cytosol. histidinol-phosphatase (EC 3.1.3.15), encoded by 1138882.3.2252_11.peg.

Selenoamino acid metabolism
- H2O + selenomethionine <-> 2-Oxobutanoate + Methaneselenol + Ammonium in the cytosol. Cystathionine Gamma-Lyase (EC 4.4.1.1), encoded by 1138882.3.2464.peg.

Biosynthesis of siderophore group nonribosomal peptides
- H2O + Isochorismate -> 2,3-Dihydro-2,3-dihydroxybenzoate + Pyruvate in the cytosol. isochorismatase (EC 3.3.2.1), encoded by OGC_RS08130 or OGC_RS18110.

Aminophosphonate metabolism
- H2O + Phosphonoacetaldehyde -> Acetaldehyde + phosphate in the cytosol. phosphonoacetaldehyde hydrolase (EC 3.11.1.1), encoded by OGC_RS08840.

Oxidative phosphorylation
- H2O + Diphosphate -> H+ + 2 phosphate in the cytosol. Inorganic Diphosphatase (EC 3.6.1.1), encoded by OGC_RS06400 or OGC_RS06390.

Lipoate metabolism
- ATP + Lipoate <-> lipoyl-AMP(1-) + Diphosphate in the cytosol. RE1944 (EC 2.3.1.65), encoded by OGC_RS15110.

ROS detoxification
- 2 H+ + 2 superoxide -> Hydrogen peroxide + O2 in the cytosol. Superoxide Dismutase (EC 1.15.1.1), encoded by OGC_RS15650.
- Hydrogen peroxide + Reduced thioredoxin -> 2 H2O + Oxidized thioredoxin in the cytosol. hydrogen peroxide reductase (thioredoxin) (EC 1.11.1.7), encoded by OGC_RS10445.

Lipopolysaccharide biosynthesis
- dTDP-4-dehydro-6-deoxy-L-mannose(2-) + H+ + NADPH <-> dTDP-L-rhamnose + NADP+ in the cytosol. dTDP-4-dehydrorhamnose reductase, reversible (EC 1.1.1.133), encoded by OGC_RS15490.

Others
- H2O + Peptide-L-methionine + Oxidized thioredoxin <-> Peptide-L-methionine (R)-S-oxide + Reduced thioredoxin in the cytosol. Peptide-methionine thioredoxin-disulfide S-oxidoreductase, encoded by OGC_RS12590.

Sulfur metabolism
- H+ + NADPH + Oxidized thioredoxin <-> NADP+ + Reduced thioredoxin in the cytosol. Thioredoxin reductase (EC 1.8.1.9), encoded by OGC_RS09905 or OGC_RS14685.

Unassigned
- ATP + D-glycerate -> 3-Phospho-D-glycerate + ADP + H+ in the cytosol. ATP:(R)-Glycerate 3-Phosphotransferase Ec:2.7.1.31, encoded by OGC_RS16150 or OGC_RS08345 or OGC_RS10870.